A KEGG organism pathway
Organism: Moraxella sp. K23 (Prokaryotes > Bacteria > other Gammaproteobacteria > Moraxella)
Derived from the reference map by orthology, which does not show that the pathway is active here.
Only part of this genome's gene assignments is listed here.

[Reactions]
- L-Tyrosine <=> 3-(4-Hydroxyphenyl)pyruvate. L-Tyrosine + 2-Oxoglutarate <=> 3-(4-Hydroxyphenyl)pyruvate + L-Glutamate (R00734, EC 2.6.1.57, 2.6.1.9). Catalysed by histidinol-phosphate aminotransferase: hisC_1 (MOXK23_05060), hisC_2 (MOXK23_09770); aromatic-amino-acid transaminase: MOXK23_09290.

The pathway described above: Novobiocin biosynthesis - Moraxella sp. K23
KEGG pathway morx00401
Class: Metabolism > Biosynthesis of other secondary metabolites
